Lactobacillus crispatus strain UMNLC18 (Tjmoutinho/Lactobacillus): Purine metabolism
Organism: Lactobacillus crispatus
37 reactions and 28 genes.
The model file names no subsystems; reactions are grouped by the subsystem or pathway that their identifiers have in BiGG, VMH, KEGG or MetaCyc, so a group may be only a fragment of its pathway.

reaction | equation | compartment | EC | gene rule | PMID
rxn00062_c: ATP phosphohydrolase (protein-secreting) | H2O + ATP -> ADP + Phosphate + H+ | cytosol | 3.6.1.15, 3.6.1.3, 3.6.1.5 | 47770__SBML_DOTRSBML_DOT__peg_._1348 | -
rxn00242_c: guanosine-3',5'-bis(diphosphate) 3'-diphosphohydrolase | H2O + Guanosine 3',5'-bis(diphosphate) -> PPi + GDP | cytosol | 3.1.7.2 | 47770__SBML_DOTRSBML_DOT__peg_._904 | -
rxn00097_c: ATP:AMP phosphotransferase | ATP + AMP + H+ <-> 2 ADP | cytosol | 2.7.4.3 | 47770__SBML_DOTRSBML_DOT__peg_._1532 | -
rxn05234_c: 2'-Deoxyguanosine 5'-triphosphate:oxydized-thioredoxin 2'-oxidoreductase | GTP + trdrd -> H2O + dGTP + trdox | cytosol | 1.17.4.2 | 47770__SBML_DOTRSBML_DOT__peg_._157 | -
rxn01444_c: ATP:deoxyguanosine 5'-phosphotransferase | ATP + Deoxyguanosine <-> ADP + H+ + dGMP | cytosol | 2.7.1.113 | ((47770__SBML_DOTRSBML_DOT__peg_._312 or 47770__SBML_DOTRSBML_DOT__peg_._313) and (47770__SBML_DOTRSBML_DOT__peg_._312 or 47770__SBML_DOTRSBML_DOT__peg_._313)) or (47770__SBML_DOTRSBML_DOT__peg_._312 or 47770__SBML_DOTRSBML_DOT__peg_._313) | -
rxn01509_c: ATP:(d)GMP phosphotransferase | ATP + H+ + dGMP <-> ADP + dGDP | cytosol | 2.7.4.12, 2.7.4.8 | 47770__SBML_DOTRSBML_DOT__peg_._1069 or 47770__SBML_DOTRSBML_DOT__peg_._1069 | -
rxn00927_c: Adenosine ribohydrolase | H2O + Adenosine <-> D-Ribose + Adenine | cytosol | 3.2.2.1, 3.2.2.7, 3.2.2.8 | 47770__SBML_DOTRSBML_DOT__peg_._1769 | -
rxn01545_c: Xanthosine ribohydrolase | H2O + Xanthosine <-> D-Ribose + XAN | cytosol | 3.2.2.1, 3.2.2.8 | 47770__SBML_DOTRSBML_DOT__peg_._1769 | -
rxn01299_c: Inosine ribohydrolase | H2O + Inosine <-> D-Ribose + HYXN | cytosol | 3.2.2.1, 3.2.2.2, 3.2.2.8 | 47770__SBML_DOTRSBML_DOT__peg_._1769 | -
rxn01226_c: Guanosine ribohydrolase | H2O + Guanosine <-> D-Ribose + Guanine | cytosol | 3.2.2.1, 3.2.2.8 | 47770__SBML_DOTRSBML_DOT__peg_._1769 | -
rxn00915_c: GMP:diphosphate 5-phospho-alpha-D-ribosyltransferase | PRPP + Guanine -> PPi + H+ + GMP | cytosol | 2.4.2.22, 2.4.2.7, 2.4.2.8 | 47770__SBML_DOTRSBML_DOT__peg_._1362 or 47770__SBML_DOTRSBML_DOT__peg_._796 | -
rxn00837_c: inosine-5'-phosphate:NADP+ oxidoreductase (aminating) | NADPH + 2 H+ + GMP -> NADP + NH3 + IMP | cytosol | 1.6.6.8, 1.7.1.7 | 47770__SBML_DOTRSBML_DOT__peg_._1007 | -
rxn00838_c: IMP:L-aspartate ligase (GDP-forming) | GTP + L-Aspartate + IMP -> Phosphate + GDP + 2 H+ + Adenylosuccinate | cytosol | 6.3.4.4 | 47770__SBML_DOTRSBML_DOT__peg_._1006 | -
rxn00800_c: N6-(1,2-dicarboxyethyl)AMP AMP-lyase (fumarate-forming) | Adenylosuccinate <-> AMP + Fumarate | cytosol | 4.3.2.2 | 47770__SBML_DOTRSBML_DOT__peg_._1005 or 47770__SBML_DOTRSBML_DOT__peg_._1005 | -
rxn03136_c: 1-(5'-Phosphoribosyl)-5-amino-4-(N-succinocarboxamide)-imidazole AMP-lyase | SAICAR <-> H+ + Fumarate + AICAR | cytosol | 4.3.2.2 | 47770__SBML_DOTRSBML_DOT__peg_._1005 or 47770__SBML_DOTRSBML_DOT__peg_._1005 | -
rxn00834_c: IMP:NAD+ oxidoreductase | H2O + NAD + IMP <-> NADH + H+ + XMP | cytosol | 1.1.1.205 | 47770__SBML_DOTRSBML_DOT__peg_._244 | -
rxn00239_c: ATP:GMP phosphotransferase | ATP + H+ + GMP <-> ADP + GDP | cytosol | 2.7.4.8 | 47770__SBML_DOTRSBML_DOT__peg_._1069 or 47770__SBML_DOTRSBML_DOT__peg_._1069 | -
rxn01225_c: Guanine aminohydrolase | H2O + H+ + Guanine -> NH3 + XAN | cytosol | 3.5.4.3 | 47770__SBML_DOTRSBML_DOT__peg_._1713 | -
rxn01544_c: XMP:pyrophosphate phosphoribosyltransferase | PRPP + XAN -> PPi + H+ + XMP | cytosol | 2.4.2.22, 2.4.2.8 | (47770__SBML_DOTRSBML_DOT__peg_._1362 or 47770__SBML_DOTRSBML_DOT__peg_._796) or 47770__SBML_DOTRSBML_DOT__peg_._205 | -
rxn00836_c: IMP:diphosphate phospho-D-ribosyltransferase | PRPP + HYXN -> PPi + H+ + IMP | cytosol | 2.4.2.8 | 47770__SBML_DOTRSBML_DOT__peg_._1362 or 47770__SBML_DOTRSBML_DOT__peg_._796 | -
rxn00139_c: AMP:diphosphate phospho-D-ribosyltransferase | PRPP + Adenine -> PPi + AMP + H+ | cytosol | 2.4.2.7, 2.4.2.8 | 47770__SBML_DOTRSBML_DOT__peg_._554 | -
rxn00775_c: ADPribose ribophosphohydrolase | H2O + ADPribose -> AMP + 2 H+ + ribose-5-phosphate | cytosol | 3.6.1.-, 3.6.1.13, 3.6.1.21 | 47770__SBML_DOTRSBML_DOT__peg_._1166 or 47770__SBML_DOTRSBML_DOT__peg_._852 | -
rxn02895_c: 5-Phospho-D-ribosylamine:glycine ligase (ADP-forming) | ATP + Glycine + 5-Phosphoribosylamine -> ADP + Phosphate + H+ + GAR | cytosol | 6.3.4.13 | 47770__SBML_DOTRSBML_DOT__peg_._1866 | -
rxn01508_c: ATP:deoxyadenosine 5'-phosphotransferase | ATP + Deoxyadenosine <-> ADP + H+ + dAMP | cytosol | 2.7.1.76 | (47770__SBML_DOTRSBML_DOT__peg_._312 or 47770__SBML_DOTRSBML_DOT__peg_._313) and (47770__SBML_DOTRSBML_DOT__peg_._312 or 47770__SBML_DOTRSBML_DOT__peg_._313) | -
rxn01127_c: ATP:dAMP phosphotransferase | ATP + H+ + dAMP <-> ADP + dADP | cytosol | 2.7.4.11, 2.7.4.3 | 47770__SBML_DOTRSBML_DOT__peg_._1532 | -
rxn05231_c: 2'-Deoxyadenosine 5'-diphosphate:oxidized-thioredoxin 2'-oxidoreductase | ADP + trdrd -> H2O + dADP + trdox | cytosol | 1.17.4.1 | 47770__SBML_DOTRSBML_DOT__peg_._659 and 47770__SBML_DOTRSBML_DOT__peg_._660 | -
rxn00303_c: ATP:GTP 3'-diphosphotransferase | ATP + GTP <-> AMP + 2 H+ + Guanosine 5'-triphosphate,3'-diphosphate | cytosol | 2.7.6.5 | 47770__SBML_DOTRSBML_DOT__peg_._904 or (47770__SBML_DOTRSBML_DOT__peg_._1388 or 47770__SBML_DOTRSBML_DOT__peg_._843) | -
rxn00065_c: ATP diphosphate-lyase (cyclizing; 3',5'-cyclic-AMP-forming) | ATP -> PPi + H+ + cAMP | cytosol | 4.6.1.1 | 47770__SBML_DOTRSBML_DOT__peg_._842 or 47770__SBML_DOTRSBML_DOT__peg_._842 | -
rxn02521_c: 2',3'-Cyclic AMP 3'-nucleotidohydrolase | H2O + 2',3'-Cyclic AMP -> H+ + 3'-AMP | cytosol | 3.1.4.16 | 47770__SBML_DOTRSBML_DOT__peg_._884 | -
rxn03483_c: 2',3'-Cyclic GMP 3'-nucleotidohydrolase | H2O + 2',3'-Cyclic GMP -> H+ + Gp | cytosol | 3.1.4.16 | 47770__SBML_DOTRSBML_DOT__peg_._884 | -
rxn00134_c: ATP:adenosine 5'-phosphotransferase | ATP + Adenosine <-> ADP + AMP + H+ | cytosol | 2.7.1.20, 2.7.1.74 | 47770__SBML_DOTRSBML_DOT__peg_._1128 | -
rxn05233_c: 2'-Deoxyguanosine 5'-diphosphate:oxidized-thioredoxin 2'-oxidoreductase | GDP + trdrd -> H2O + dGDP + trdox | cytosol | 1.17.4.1 | 47770__SBML_DOTRSBML_DOT__peg_._659 and 47770__SBML_DOTRSBML_DOT__peg_._660 | -
rxn04453_c: 5-Hydroxyisourate amidohydrolase | H2O + 5-Hydroxyisourate -> H+ + 5-Hydroxy-2-oxo-4-ureido-2,5-dihydro-1H-imidazole-5-carboxylate | cytosol | 3.5.2.17 | 47770__SBML_DOTRSBML_DOT__peg_._1107 | -
rxn04457_c: rxn04457 | 5-Hydroxy-2-oxo-4-ureido-2,5-dihydro-1H-imidazole-5-carboxylate -> CO2 + (R)-Allantoin | cytosol | - | - | -
rxn01858_c: Deoxyadenosine aminohydrolase | H2O + H+ + Deoxyadenosine -> NH3 + Deoxyinosine | cytosol | 3.5.4.4 | 47770__SBML_DOTRSBML_DOT__peg_._1713 | -
rxn01137_c: Adenosine aminohydrolase | H2O + H+ + Adenosine -> NH3 + Inosine | cytosol | 3.5.4.4 | 47770__SBML_DOTRSBML_DOT__peg_._1713 | -
rxn05232_c: 2'-Deoxyadenosine 5'-triphosphate:oxydized-thioredoxin 2'-oxidoreductase | ATP + trdrd -> H2O + dATP + trdox | cytosol | 1.17.4.2 | 47770__SBML_DOTRSBML_DOT__peg_._157 | -

Genes: 47770__SBML_DOTRSBML_DOT__peg_._1362, 47770__SBML_DOTRSBML_DOT__peg_._796, 47770__SBML_DOTRSBML_DOT__peg_._1348, 47770__SBML_DOTRSBML_DOT__peg_._1005, 47770__SBML_DOTRSBML_DOT__peg_._904, 47770__SBML_DOTRSBML_DOT__peg_._1007, 47770__SBML_DOTRSBML_DOT__peg_._1532, 47770__SBML_DOTRSBML_DOT__peg_._157, 47770__SBML_DOTRSBML_DOT__peg_._312, 47770__SBML_DOTRSBML_DOT__peg_._313, 47770__SBML_DOTRSBML_DOT__peg_._1769, 47770__SBML_DOTRSBML_DOT__peg_._554, 47770__SBML_DOTRSBML_DOT__peg_._1006, 47770__SBML_DOTRSBML_DOT__peg_._1069, 47770__SBML_DOTRSBML_DOT__peg_._205, 47770__SBML_DOTRSBML_DOT__peg_._1166, 47770__SBML_DOTRSBML_DOT__peg_._852, 47770__SBML_DOTRSBML_DOT__peg_._1866, 47770__SBML_DOTRSBML_DOT__peg_._659, 47770__SBML_DOTRSBML_DOT__peg_._660, 47770__SBML_DOTRSBML_DOT__peg_._1388, 47770__SBML_DOTRSBML_DOT__peg_._843, 47770__SBML_DOTRSBML_DOT__peg_._842, 47770__SBML_DOTRSBML_DOT__peg_._884, 47770__SBML_DOTRSBML_DOT__peg_._244, 47770__SBML_DOTRSBML_DOT__peg_._1128, 47770__SBML_DOTRSBML_DOT__peg_._1107, 47770__SBML_DOTRSBML_DOT__peg_._1713